Cysteine and methionine metabolism - Prosthecochloris sp. CIB 2401
KEGG pathway proc00270
Organism: Prosthecochloris sp. CIB 2401 (Prokaryotes > Bacteria > Chlorobiota > Prosthecochloris)
The steps and any description are KEGG's general ones. This genome's genes are matched to them by orthology.
Class: Metabolism > Amino acid metabolism

Cysteine and methionine are sulfur-containing amino acids. Cysteine is synthesized from serine through different pathways in different organism groups. In bacteria and plants, cysteine is converted from serine (via acetylserine) by transfer of hydrogen sulfide. In animals, methionine-derived homocysteine is used as sulfur source and its condensation product with serine (cystathionine) is converted to cysteine. Cysteine is metabolized to pyruvate in multiple routes. Methionine is an essential amino acid, which animals cannot synthesize. In bacteria and plants, methionine is synthesized from aspartate. S-Adenosylmethionine (SAM), synthesized from methionine and ATP, is a methyl group donor in many important transfer reactions including DNA methylation for regulation of gene expression. SAM may also be used to regenerate methionine in the methionine salvage pathway.

## Cysteine biosynthesis, serine => cysteine (module M00021, complete in this genome)
Step 1: L-Serine <=> O-Acetyl-L-serine. L-Serine + Acetyl-CoA <=> O-Acetyl-L-serine + CoA (R00586, EC 2.3.1.30). Catalysed by serine O-acetyltransferase: cysE_1 (Ptc2401_00657), cysE_2 (Ptc2401_01133), cysE_3 (Ptc2401_01136).
Step 2: O-Acetyl-L-serine + Hydrogen sulfide => L-Cysteine. O-Acetyl-L-serine + Hydrogen sulfide <=> L-Cysteine + Acetate (R00897, EC 2.5.1.47). Catalysed by cysteine synthase: cysK1 (Ptc2401_02063).

## Methionine biosynthesis, aspartate => homoserine => methionine (module M00017, partly present)
Step 1: L-Aspartate => 4-Phospho-L-aspartate. ATP + L-Aspartate <=> ADP + 4-Phospho-L-aspartate (R00480, EC 2.7.2.4). Catalysed by aspartate kinase: lysC (Ptc2401_02193); bifunctional aspartokinase / homoserine dehydrogenase 1: thrA (Ptc2401_00243).
Step 2: 4-Phospho-L-aspartate => L-Aspartate 4-semialdehyde. L-Aspartate 4-semialdehyde + Orthophosphate + NADP+ <=> 4-Phospho-L-aspartate + NADPH + H+ (R02291, EC 1.2.1.11). Catalysed by aspartate-semialdehyde dehydrogenase: asd (Ptc2401_02025).
Step 3: L-Aspartate 4-semialdehyde <=> L-Homoserine. L-Homoserine + NAD+ <=> L-Aspartate 4-semialdehyde + NADH + H+ (R01773, EC 1.1.1.3). Catalysed by bifunctional aspartokinase / homoserine dehydrogenase 1: thrA. Alternatively: L-Homoserine + NADP+ <=> L-Aspartate 4-semialdehyde + NADPH + H+ (R01775, EC 1.1.1.3). Catalysed by bifunctional aspartokinase / homoserine dehydrogenase 1: thrA.
Step 4: L-Homoserine <=> O-Succinyl-L-homoserine. Succinyl-CoA + L-Homoserine <=> CoA + O-Succinyl-L-homoserine (R01777, EC 2.3.1.46). Catalysed by homoserine O-acetyltransferase/O-succinyltransferase: metX (Ptc2401_01599).
Step 5: O-Succinyl-L-homoserine => L-Cystathionine. O-Succinyl-L-homoserine + L-Cysteine <=> L-Cystathionine + Succinate (R03260, EC 2.5.1.48). Catalysed by cystathionine gamma-synthase: metC (Ptc2401_00866).
Step 6: From the product of step 3: L-Homoserine => O-Phospho-L-homoserine. ATP + L-Homoserine <=> ADP + O-Phospho-L-homoserine (R01771, EC 2.7.1.39). Catalysed by homoserine kinase: thrB (Ptc2401_00240).
Step 7: O-Phospho-L-homoserine => L-Cystathionine. Reaction R13363. No gene is listed for this step.
Step 8: L-Cystathionine => L-Homocysteine. Reaction R01286. No gene is listed for this step.
Step 9: L-Homocysteine => L-Methionine. 5-Methyltetrahydrofolate + L-Homocysteine <=> Tetrahydrofolate + L-Methionine (R00946, EC 2.1.1.13). Catalysed by 5-methyltetrahydrofolate--homocysteine methyltransferase: metH (Ptc2401_01980).

## Methionine degradation (module M00035, partly present)
Step 1: L-Methionine => S-Adenosyl-L-methionine. Orthophosphate + Diphosphate + S-Adenosyl-L-methionine <=> ATP + L-Methionine + H2O (R00177, EC 2.5.1.6). Catalysed by S-adenosylmethionine synthetase: metK (Ptc2401_01481).
Step 2: S-Adenosyl-L-methionine => S-Adenosyl-L-homocysteine. Reaction R04858. No gene is listed for this step.
Step 3: S-Adenosyl-L-homocysteine => L-Homocysteine. S-Adenosyl-L-homocysteine + H2O <=> Adenosine + L-Homocysteine (R00192, EC 3.13.2.1). Catalysed by adenosylhomocysteinase: ahcY (Ptc2401_01482).
Step 4: L-Serine + L-Homocysteine => L-Cystathionine. L-Serine + L-Homocysteine <=> L-Cystathionine + H2O (R01290, EC 4.2.1.22). Catalysed by cystathionine beta-synthase: cbs (Ptc2401_02021).

## Further reactions
- S-Methyl-5-thio-D-ribose 1-phosphate <=> S-Methyl-5-thio-D-ribulose 1-phosphate (R04420, EC 5.3.1.23). Catalysed by methylthioribose-1-phosphate isomerase: mtnA (Ptc2401_01823).
- Methanethiol => L-Methionine. O-Acetyl-L-homoserine + Methanethiol <=> L-Methionine + Acetate (R00651, EC 2.5.1.49). Catalysed by O-acetylhomoserine (thiol)-lyase: mdeA (Ptc2401_01600).
- L-Homoserine => O-Acetyl-L-homoserine. Acetyl-CoA + L-Homoserine <=> CoA + O-Acetyl-L-homoserine (R01776, EC 2.3.1.31). Catalysed by homoserine O-acetyltransferase/O-succinyltransferase: metX.
- O-Acetyl-L-homoserine => L-Homocysteine. O-Acetyl-L-homoserine + Hydrogen sulfide <=> L-Homocysteine + Acetate (R01287, EC 2.5.1.49). Catalysed by O-acetylhomoserine (thiol)-lyase: mdeA.
- O-Acetyl-L-homoserine => L-Homocysteine. O-Acetyl-L-homoserine + Thiosulfate + Thioredoxin + H+ <=> L-Homocysteine + Sulfite + Thioredoxin disulfide + Acetate (R02026). Catalysed by cystathionine gamma-synthase: metC; O-acetylhomoserine (thiol)-lyase: mdeA.
- O-Acetyl-L-homoserine => L-Cystathionine. O-Acetyl-L-homoserine + L-Cysteine <=> L-Cystathionine + Acetate (R03217, EC 2.5.1.48). Catalysed by cystathionine gamma-synthase: metC.
- O-Succinyl-L-homoserine => 2-Oxobutanoate. O-Succinyl-L-homoserine + H2O <=> 2-Oxobutanoate + Succinate + Ammonia (R00999, EC 2.5.1.48). Catalysed by cystathionine gamma-synthase: metC.
- 2-Oxobutanoate <=> (S)-2-Aminobutanoate. (S)-2-Aminobutanoate + 2-Oxoglutarate <=> 2-Oxobutanoate + L-Glutamate (R10991, EC 2.6.1.42). Catalysed by branched-chain amino acid aminotransferase: ilvE (Ptc2401_00570).
- O-Succinyl-L-homoserine => L-Homocysteine. O-Succinyl-L-homoserine + Hydrogen sulfide <=> L-Homocysteine + Succinate (R01288, EC 2.5.1.48). Catalysed by cystathionine gamma-synthase: metC.
- 3-Sulfino-L-alanine => 3-Sulfinylpyruvate. 3-Sulfino-L-alanine + 2-Oxoglutarate <=> 3-Sulfinylpyruvate + L-Glutamate (R02619, EC 2.6.1.1). Catalysed by aspartate aminotransferase: Ptc2401_00787.
- L-Cysteine <=> Mercaptopyruvate. L-Cysteine + 2-Oxoglutarate <=> Mercaptopyruvate + Glutamate (R00896, EC 2.6.1.1). Catalysed by aspartate aminotransferase: Ptc2401_00787.
- L-Cysteate <=> 3-Sulfopyruvate. L-Cysteate + 2-Oxoglutarate <=> 3-Sulfopyruvate + L-Glutamate (R02433, EC 2.6.1.1). Catalysed by aspartate aminotransferase: Ptc2401_00787.
- O-Phospho-L-serine => L-Cysteine. O-Phospho-L-serine + Hydrogen sulfide <=> L-Cysteine + Orthophosphate (R07274, EC 2.5.1.47). Catalysed by cysteine synthase: cysK1.
- (2R)-3-Sulfolactate <=> 3-Sulfopyruvate. (2R)-3-Sulfolactate + NAD+ <=> 3-Sulfopyruvate + NADH + H+ (R07136, EC 1.1.1.37). Catalysed by malate dehydrogenase: mdh (Ptc2401_00606).

## Modules complete in this genome
- Cysteine biosynthesis, serine => cysteine (M00021)
